lane122s000601_bin.1.o (franciscozorrilla/soil_auxo): Pentose phosphate pathway
Organism: an organism or community that the file does not name
10 reactions and 9 genes.
The model file names no subsystems; reactions are grouped by the subsystem or pathway that their identifiers have in BiGG, VMH, KEGG or MetaCyc, so a group may be only a fragment of its pathway.

1. 2-dehydro-3-deoxy-phosphogluconate aldolase (EDA), EC 4.1.2.14, 4.1.2.55
   2-Dehydro-3-deoxy-D-gluconate 6-phosphate → Glyceraldehyde 3-phosphate + Pyruvate  (cytosol)
   Genes: k141_61858_flag_1_multi_4_0000_len_1946_1

2. Transketolase (TKT1), EC 2.2.1.1
   Alpha-D-Ribose 5-phosphate + D-Xylulose 5-phosphate ⇌ Glyceraldehyde 3-phosphate + Sedoheptulose 7-phosphate  (cytosol)
   Genes: k141_102601_flag_1_multi_3_0000_len_2391_4 or k141_428168_flag_1_multi_3_0000_len_1597_2 or k141_82352_flag_1_multi_4_0000_len_2631_4

3. Transketolase (TKT2), EC 2.2.1.1
   D-Erythrose 4-phosphate + D-Xylulose 5-phosphate ⇌ D-Fructose 6-phosphate + Glyceraldehyde 3-phosphate  (cytosol)
   Genes: k141_102601_flag_1_multi_3_0000_len_2391_4 or k141_428168_flag_1_multi_3_0000_len_1597_2 or k141_82352_flag_1_multi_4_0000_len_2631_4

4. Phosphofructokinase (s7p) (PFK_3), EC 2.7.1.11
   ATP + Sedoheptulose 7-phosphate → ADP + H+ + Sedoheptulose 1,7-bisphosphate  (cytosol)

5. Sedoheptulose 1,7-bisphosphate D-glyceraldehyde-3-phosphate-lyase (FBA3), EC 4.1.2.13
   Sedoheptulose 1,7-bisphosphate ⇌ Dihydroxyacetone phosphate + D-Erythrose 4-phosphate  (cytosol)
   Genes: k141_437612_flag_1_multi_5_0000_len_2684_2

6. Glucose 6-phosphate dehydrogenase (G6PDH2r), EC 1.1.1.363, 1.1.1.49
   D-Glucose 6-phosphate + NADP+ ⇌ 6-phospho-D-glucono-1,5-lactone + H+ + NADPH  (cytosol)

7. 6-phosphogluconolactonase (PGL), EC 3.1.1.31
   6-phospho-D-glucono-1,5-lactone + H2O → 6-Phospho-D-gluconate + H+  (cytosol)
   Genes: k141_142991_flag_1_multi_4_0000_len_4085_2 or k141_41484_flag_1_multi_3_0000_len_3258_3

8. Phosphogluconate dehydrogenase (GND), EC 1.1.1.351, 1.1.1.44
   6-Phospho-D-gluconate + NADP+ → CO2 + NADPH + D-Ribulose 5-phosphate  (cytosol)
   Genes: k141_413021_flag_1_multi_4_0000_len_3515_2

9. Ribulose 5-phosphate 3-epimerase (RPE), EC 5.1.3.1
   D-Ribulose 5-phosphate ⇌ D-Xylulose 5-phosphate  (cytosol)
   Genes: k141_306900_flag_1_multi_3_0000_len_3485_3

10. Ribose-5-phosphate isomerase (RPI), EC 5.3.1.6
   Alpha-D-Ribose 5-phosphate ⇌ D-Ribulose 5-phosphate  (cytosol)

Genes: k141_61858_flag_1_multi_4_0000_len_1946_1, k141_437612_flag_1_multi_5_0000_len_2684_2, k141_413021_flag_1_multi_4_0000_len_3515_2, k141_142991_flag_1_multi_4_0000_len_4085_2, k141_41484_flag_1_multi_3_0000_len_3258_3, k141_306900_flag_1_multi_3_0000_len_3485_3, k141_102601_flag_1_multi_3_0000_len_2391_4, k141_428168_flag_1_multi_3_0000_len_1597_2, k141_82352_flag_1_multi_4_0000_len_2631_4